Methanosarcina_barkeri_str._fusaro_SEED_model (dengxiao01/model_contorl): Transport, Outer Membrane Porin
Organism: Methanosarcina barkeri str. Fusaro
15 reactions and 2 genes.
The model file names no subsystems; reactions are grouped by the subsystem or pathway that their identifiers have in BiGG, VMH, KEGG or MetaCyc, so a group may be only a fragment of its pathway.

1. mnxr101507c2c3
   Mg(2+) [extracellular region] → Mg(2+) [cytoplasm]
   Genes: peg.2531

2. mnxr96797c2c3
   chloride [extracellular region] ⇌ chloride [cytoplasm]
   Genes: peg.1887

3. mnxr96821c2c3
   Co(2+) [extracellular region] → Co(2+) [cytoplasm]
   Genes: peg.2531

Boundary reactions, extracellular region, both ways: glycine betaine; Hg(2+); D-methionine; Mg(2+); molybdate; spermidine; Cd(2+); L-cysteinylglycine; citrate; chloride; Co(2+); Cu(2+).